Organism: Saccharomyces cerevisiae S288C
Source: YMDB

Reactions of these enzymes among the pathway's metabolites
1. PA(14:0/15:1(11Z)) + Hydrogen Ion + Cytidine triphosphate => Pyrophosphate + CDP-DG(14:0/15:1(11Z)); enzyme: Phosphatidate cytidylyltransferase (CDS1), Phosphatidate cytidylyltransferase, mitochondrial (TAM41)
2. CDP-DG(14:0/15:1(11Z)) + Glycerol 3-phosphate => PGP(16:0/16:0) + Hydrogen Ion + Cytidine monophosphate; enzyme: CDP-diacylglycerol--glycerol-3-phosphate 3-phosphatidyltransferase (PGS1)
3. PGP(16:0/16:0) + water => phosphate + PG(16:0/16:0); enzyme: Phosphatidylglycerophosphatase GEP4, mitochondrial (GEP4)
4. PG(16:0/16:0) + CDP-DG(15:1(9Z)/28:0) => Cytidine monophosphate + Hydrogen Ion + CL(14:0/15:1(11Z)/15:1(9Z)/28:0); enzyme: Cardiolipin synthase (CRD1)
5. CL(14:0/15:1(11Z)/15:1(9Z)/28:0) => 1-MLCL(0:0/16:0/16:0/16:0); enzyme: Cld1p (N1P9W4)
6. 2-MLCL(16:0/16:0/16:0/0:0) => CL(14:0/15:1(11Z)/15:1(9Z)/28:0); enzyme: Taz1p (N1NWI7)

Proteins
Probable 1-acyl-sn-glycerol-3-phosphate acyltransferase (SLC1, YDL052C, P33333); Glycerol-3-phosphate O-acyltransferase 1 (GPT1, YBL011W, P32784); Glycerol-3-phosphate O-acyltransferase 2 (GPT2, YKR067W, P36148); Lysophospholipid acyltransferase (ALE1, YOR175C, Q08548); CDP-diacylglycerol--glycerol-3-phosphate 3-phosphatidyltransferase (PGS1, YCL004W, P25578); Phosphatidate cytidylyltransferase (CDS1, YBR029C, P38221); Cardiolipin synthase (CRD1, YDL142C, Q07560); Lipase 5 (TGL5, YOR081C, Q12043); Lipase 4 (TGL4, YKR089C, P36165); Phosphatidylglycerophosphatase GEP4, mitochondrial (GEP4, YHR100C, P38812); Taz1p (N1NWI7); Cld1p (N1P9W4); Mitochondrial distribution and morphology protein 35 (MDM35, YKL053C-A, O60200); Mitochondrial distribution and morphology protein 10 (MDM10, YAL010C, P18409); Maintenance of mitochondrial morphology protein 1 (MMM1, YLL006W, P41800); Mitochondrial distribution and morphology protein 34 (MDM34, YGL219C, P53083); Phosphatidate cytidylyltransferase, mitochondrial (TAM41, YGR046W, P53230); Protein UPS1, mitochondrial (UPS1, YLR193C, Q05776); Lysophosphatidic acid:oleoyl-CoA acyltransferase 1 (LOA1, YPR139C, Q06508); Mitochondrial distribution and morphology protein 12 (MDM12, YOL009C, Q92328)

Metabolites
Coenzyme A; Glycerol 3-phosphate; Pyrophosphate; LPA(16:0/0:0); Cytidine triphosphate; Palmityl-CoA; Dihydroxyacetone phosphate; Cytidine monophosphate; NADPH; NADP; hexadec-2-enoyl-CoA; palmitoyl-CoA; hydron; water; phosphate; PA(16:0/16:1(9Z)); CL(14:0/15:1(11Z)/15:1(9Z)/28:0); 1-MLCL(0:0/16:0/16:0/16:0); 2-MLCL(16:0/16:0/16:0/0:0); CDP-DG(14:0/15:1(11Z)); CDP-DG(15:1(9Z)/28:0); PA(14:0/15:1(11Z)); PGP(16:0/16:0); PG(16:0/16:0); Glycerone phosphate

Pathway: Cardiolipin Biosynthesis CL(14:0/15:1(11Z)/15:1(9Z)/28:0) (PW008820)